Organism: Saccharomyces cerevisiae S288C
Source: YMDB

Proteins
Probable 1-acyl-sn-glycerol-3-phosphate acyltransferase (SLC1, YDL052C, P33333); Glycerol-3-phosphate O-acyltransferase 1 (GPT1, YBL011W, P32784); Glycerol-3-phosphate O-acyltransferase 2 (GPT2, YKR067W, P36148); Lysophospholipid acyltransferase (ALE1, YOR175C, Q08548); CDP-diacylglycerol--glycerol-3-phosphate 3-phosphatidyltransferase (PGS1, YCL004W, P25578); Phosphatidate cytidylyltransferase (CDS1, YBR029C, P38221); Cardiolipin synthase (CRD1, YDL142C, Q07560); Lipase 5 (TGL5, YOR081C, Q12043); Lipase 4 (TGL4, YKR089C, P36165); Phosphatidylglycerophosphatase GEP4, mitochondrial (GEP4, YHR100C, P38812); Taz1p (N1NWI7); Cld1p (N1P9W4); Mitochondrial distribution and morphology protein 35 (MDM35, YKL053C-A, O60200); Mitochondrial distribution and morphology protein 10 (MDM10, YAL010C, P18409); Maintenance of mitochondrial morphology protein 1 (MMM1, YLL006W, P41800); Mitochondrial distribution and morphology protein 34 (MDM34, YGL219C, P53083); Phosphatidate cytidylyltransferase, mitochondrial (TAM41, YGR046W, P53230); Protein UPS1, mitochondrial (UPS1, YLR193C, Q05776); Lysophosphatidic acid:oleoyl-CoA acyltransferase 1 (LOA1, YPR139C, Q06508); Mitochondrial distribution and morphology protein 12 (MDM12, YOL009C, Q92328)

Metabolites
Coenzyme A; Glycerol 3-phosphate; Pyrophosphate; LPA(16:0/0:0); Cytidine triphosphate; Palmityl-CoA; Dihydroxyacetone phosphate; Cytidine monophosphate; NADPH; NADP; hexadec-2-enoyl-CoA; palmitoyl-CoA; hydron; water; phosphate; PA(16:0/16:1(9Z)); CL(12:0/15:1(11Z)/18:1(11Z)/23:1(9Z)); 1-MLCL(0:0/16:0/16:0/16:0); 2-MLCL(16:0/16:0/16:0/0:0); CDP-DG(12:0/15:1(11Z)); CDP-DG(18:1(11Z)/23:1(9Z)); PA(12:0/15:1(11Z)); PGP(16:0/16:0); PG(16:0/16:0); Glycerone phosphate

Reactions of these enzymes among the pathway's metabolites
1. PA(12:0/15:1(11Z)) + Hydrogen Ion + Cytidine triphosphate => Pyrophosphate + CDP-DG(12:0/15:1(11Z)); enzyme: Phosphatidate cytidylyltransferase (CDS1), Phosphatidate cytidylyltransferase, mitochondrial (TAM41)
2. CDP-DG(12:0/15:1(11Z)) + Glycerol 3-phosphate => PGP(16:0/16:0) + Hydrogen Ion + Cytidine monophosphate; enzyme: CDP-diacylglycerol--glycerol-3-phosphate 3-phosphatidyltransferase (PGS1)
3. PGP(16:0/16:0) + water => phosphate + PG(16:0/16:0); enzyme: Phosphatidylglycerophosphatase GEP4, mitochondrial (GEP4)
4. PG(16:0/16:0) + CDP-DG(18:1(11Z)/23:1(9Z)) => Cytidine monophosphate + Hydrogen Ion + CL(12:0/15:1(11Z)/18:1(11Z)/23:1(9Z)); enzyme: Cardiolipin synthase (CRD1)
5. CL(12:0/15:1(11Z)/18:1(11Z)/23:1(9Z)) => 1-MLCL(0:0/16:0/16:0/16:0); enzyme: Cld1p (N1P9W4)
6. 2-MLCL(16:0/16:0/16:0/0:0) => CL(12:0/15:1(11Z)/18:1(11Z)/23:1(9Z)); enzyme: Taz1p (N1NWI7)

Pathway: Cardiolipin Biosynthesis CL(12:0/15:1(11Z)/18:1(11Z)/23:1(9Z)) (PW007006)